Day-Night transfer reaction in an organism or community that the file does not name
Subsystem of SoFBA (taritkonuntakiet/dphil-fba-models), a genome-scale metabolic model of an organism or community that the file does not name. It holds 20 reactions.

1. L_ALPHA_ALANINE_day to night transfer (L_ALPHA_ALANINE_v_day_night_transfer)
   L-ALPHA-ALANINE (L_ALPHA_ALANINE_v_day_v) => L-ALPHA-ALANINE (L_ALPHA_ALANINE_v_night_v)  (vacuole)

2. L_ASPARTATE_day to night transfer (L_ASPARTATE_v_day_night_transfer)
   L-ASPARTATE (L_ASPARTATE_v_day_v) => L-ASPARTATE (L_ASPARTATE_v_night_v)  (vacuole)

3. ARG_day to night transfer (ARG_v_day_night_transfer)
   ARG (ARG_v_day_v) => ARG (ARG_v_night_v)  (vacuole)

4. ASN_day to night transfer (ASN_v_day_night_transfer)
   ASN (ASN_v_day_v) => ASN (ASN_v_night_v)  (vacuole)

5. CYS_day to night transfer (CYS_v_day_night_transfer)
   CYS (CYS_v_day_v) => CYS (CYS_v_night_v)  (vacuole)

6. GLN_day to night transfer (GLN_v_day_night_transfer)
   GLN (GLN_v_day_v) => GLN (GLN_v_night_v)  (vacuole)

7. GLT_day to night transfer (GLT_v_day_night_transfer)
   GLT (GLT_v_day_v) => GLT (GLT_v_night_v)  (vacuole)

8. GLY_day to night transfer (GLY_v_day_night_transfer)
   GLY (GLY_v_day_v) => GLY (GLY_v_night_v)  (vacuole)

9. ILE_day to night transfer (ILE_v_day_night_transfer)
   ILE (ILE_v_day_v) => ILE (ILE_v_night_v)  (vacuole)

10. LEU_day to night transfer (LEU_v_day_night_transfer)
   LEU (LEU_v_day_v) => LEU (LEU_v_night_v)  (vacuole)

11. LYS_day to night transfer (LYS_v_day_night_transfer)
   LYS (LYS_v_day_v) => LYS (LYS_v_night_v)  (vacuole)

12. MET_day to night transfer (MET_v_day_night_transfer)
   MET (MET_v_day_v) => MET (MET_v_night_v)  (vacuole)

13. PHE_day to night transfer (PHE_v_day_night_transfer)
   PHE (PHE_v_day_v) => PHE (PHE_v_night_v)  (vacuole)

14. PRO_day to night transfer (PRO_v_day_night_transfer)
   PRO (PRO_v_day_v) => PRO (PRO_v_night_v)  (vacuole)

15. SER_day to night transfer (SER_v_day_night_transfer)
   SER (SER_v_day_v) => SER (SER_v_night_v)  (vacuole)

16. THR_day to night transfer (THR_v_day_night_transfer)
   THR (THR_v_day_v) => THR (THR_v_night_v)  (vacuole)

17. TRP_day to night transfer (TRP_v_day_night_transfer)
   TRYPTOPHAN_v (TRP_v_day_v) => TRYPTOPHAN_v (TRP_v_night_v)  (vacuole)

18. TYR_day to night transfer (TYR_v_day_night_transfer)
   TYR (TYR_v_day_v) => TYR (TYR_v_night_v)  (vacuole)

19. VAL_day to night transfer (VAL_v_day_night_transfer)
   VAL (VAL_v_day_v) => VAL (VAL_v_night_v)  (vacuole)

20. bHIS_day to night transfer (bHIS_v_day_night_transfer)
   bHIS (bHIS_v_day_v) => bHIS (bHIS_v_night_v)  (vacuole)